Cardiolipin Biosynthesis CL(22:6(4Z,7Z,10Z,13Z,16Z,19Z)/22:6(4Z,7Z,10Z,13Z,16Z,19Z)/18:2(9Z,12Z)/22:5(7Z,10Z,13Z,16Z,19Z)) (SMP0287970)

Organism: Homo sapiens
Category: Metabolite Pathway / Metabolic

Summary:
Cardiolipin (CL) is an important component of the inner mitochondrial membrane where it constitutes about 20% of the total lipid composition. It is essential for the optimal function of numerous enzymes that are involved in mitochondrial energy metabolism (Wikipedia). Cardiolipin biosynthesis occurs mainly in the mitochondria, but there also exists an alternative synthesis route for CDP-diacylglycerol that takes place in the endoplasmic reticulum. This second route may supplement this pathway. All membrane-localized enzymes are coloured dark green in the image. First, dihydroxyacetone phosphate (or glycerone phosphate) from glycolysis is used by the cytosolic enzyme glycerol-3-phosphate dehydrogenase [NAD(+)] to synthesize sn-glycerol 3-phosphate. Second, the mitochondrial outer membrane enzyme glycerol-3-phosphate acyltransferase esterifies an acyl-group to the sn-1 position of sn-glycerol 3-phosphate to form 1-acyl-sn-glycerol 3-phosphate (lysophosphatidic acid or LPA). Third, the enzyme 1-acyl-sn-glycerol-3-phosphate acyltransferase converts LPA into phosphatidic acid (PA or 1,2-diacyl-sn-glycerol 3-phosphate) by esterifying an acyl-group to the sn-2 position of the glycerol backbone. PA is then transferred to the inner mitochondrial membrane to continue cardiolipin synthesis. Fourth, magnesium-dependent phosphatidate cytidylyltransferase catalyzes the conversion of PA into CDP-diacylglycerol. Fifth, CDP-diacylglycerol--glycerol-3-phosphate 3-phosphatidyltransferase synthesizes phosphatidylglycerophosphate (PGP). Sixth, phosphatidylglycerophosphatase and protein-tyrosine phosphatase dephosphorylates PGP to form phosphatidylglycerol (PG). Last, cardiolipin synthase catalyzes the synthesis of cardiolipin by transferring a phosphatidyl group from a second CDP-diacylglycerol to PG. It requires a divalent metal cation cofactor.

References:
PMID 16678169, PMID 21173190, PMID 22409430, PMID 16460752, PMID 24549054, PMID 7772607, PMID 14702039, PMID 17974005